# Acarbose and validamycin biosynthesis - Lacticaseibacillus rhamnosus LOCK908
KEGG pathway lrc00525
Organism: Lacticaseibacillus rhamnosus LOCK908 (Prokaryotes > Bacteria > Bacilli > Lacticaseibacillus)
Derived from the reference map by orthology, which does not show that the pathway is active here.
Class: Metabolism > Biosynthesis of other secondary metabolites

Reactions
* D-Glucose 1-phosphate => dTDP-glucose. dTTP + D-Glucose 1-phosphate <=> Diphosphate + dTDP-glucose (R02328, EC 2.7.7.24). Catalysed by glucose-1-phosphate thymidylyltransferase: LOCK908_2107.
* dTDP-glucose => dTDP-4-oxo-6-deoxy-D-glucose. dTDP-glucose <=> dTDP-4-oxo-6-deoxy-D-glucose + H2O (R06513, EC 4.2.1.46). Catalysed by dTDP-glucose 4,6-dehydratase: LOCK908_2105.
